# Nitrogen cycle - Desulfofundulus kuznetsovii
KEGG pathway dku01310
Organism: Desulfofundulus kuznetsovii (Prokaryotes > Bacteria > Clostridia > Desulfofundulus)
The steps and any description are KEGG's general ones. This genome's genes are matched to them by orthology.
Class: Pathway map

[Reactions]
- Nitrogen => Ammonia. 16 ATP + Nitrogen + 8 Reduced ferredoxin + 8 H+ + 16 H2O <=> 16 Orthophosphate + 16 ADP + 8 Oxidized ferredoxin + 2 Ammonia + Hydrogen (R05185, EC 1.18.6.1). Catalysed by nitrogenase molybdenum-iron protein alpha chain: Desku_3343; nitrogenase iron protein NifH: Desku_2200, Desku_2205, Desku_3346; nitrogenase molybdenum-iron protein beta chain: Desku_3342.
- Nitrite => Ammonia. Ammonia + 2 H2O + 6 Ferricytochrome c <=> Nitrite + 6 Ferrocytochrome c + 6 H+ (R05712, EC 1.7.2.2). Catalysed by nitrite reductase (cytochrome c-552): Nitrite reductase (cytochrome (Desku_2762); cytochrome c nitrite reductase small subunit: Desku_2763.

[Modules complete in this genome]
- Nitrogen fixation, nitrogen => ammonia (M00175)
